De Novo Triacylglycerol Biosynthesis TG(21:0/18:0/17:0) (SMP0104699, PW105740)

Organism: Rattus norvegicus
Category: Metabolic

Description
A triglyceride (TG, triacylglycerol, TAG, or triacylglyceride) is an ester derived from glycerol and three fatty acids. Triglycerides are the main constituents of body fat in humans and other animals, as well as vegetable fat. They are also present in the blood to enable the bidirectional transference of adipose fat and blood glucose from the liver, and are a major component of human skin oils (Wikipedia). De novo biosynthesis of triglycerides is also known as the phosphatidic acid pathway, and it is mainly associated with the liver and adipose tissue. All membrane-localized enzymes are coloured dark green in the image. First, dihydroxyacetone phosphate (or glycerone phosphate) from glycolysis is used by the cytosolic enzyme glycerol-3-phosphate dehydrogenase [NAD(+)] to synthesize sn-glycerol 3-phosphate. Second, the mitochondrial outer membrane enzyme glycerol-3-phosphate acyltransferase esterifies an acyl-group to the sn-1 position of sn-glycerol 3-phosphate to form 1-acyl-sn-glycerol 3-phosphate (lysophosphatidic acid or LPA). The next three steps are localized to the endoplasmic reticulum membrane. The enzyme 1-acyl-sn-glycerol-3-phosphate acyltransferase converts LPA into phosphatidic acid (1,2-diacyl-sn-glycerol 3-phosphate) by esterifying an acyl-group to the sn-2 position of the glycerol backbone. Next, magnesium-dependent phosphatidate phosphatase catalyzes the conversion of phosphatidic acid into diacylglycerol. Last, the enzyme diacylglycerol O-acyltransferase synthesizes triacylglycerol from diacylglycerol and a fatty acyl-CoA.

Reactions
1. NADH + Dihydroxyacetone phosphate + Hydrogen Ion => NAD + Glycerol 3-phosphate; enzyme: Glycerol-3-phosphate dehydrogenase [NAD(+)], cytoplasmic (Gpd1l)
2. Heneicosanoyl-CoA + Glycerol 3-phosphate => Coenzyme A + LPA(21:0/0:0); enzyme: Glycerol-3-phosphate acyltransferase 2, mitochondrial (Gpat2)
3. Transport: LPA(21:0/0:0) [Mitochondrial Outer Membrane] => LPA(21:0/0:0) [Endoplasmic Reticulum Membrane]
4. Stearoyl-CoA + LPA(21:0/0:0) => Coenzyme A + PA(21:0/18:0); enzyme: 1-acylglycerol-3-phosphate O-acyltransferase 1
5. Water + PA(21:0/18:0) => DG(21:0/18:0/0:0) + Phosphate; enzyme: Lipin 2
6. Heptadecanoyl-CoA + DG(21:0/18:0/0:0) => Coenzyme A + TG(21:0/18:0/17:0); enzyme: Diacylglycerol O-acyltransferase (Dgat1)

Linked pathways
Glycolysis via Dihydroxyacetone phosphate

Proteins
Glycerol-3-phosphate dehydrogenase [NAD(+)] (Gpd1l, D3ZAP9); Glycerol-3-phosphate acyltransferase 2, mitochondrial (Gpat2, D3ZI76); 1-acylglycerol-3-phosphate O-acyltransferase 1; Lipin 2; Diacylglycerol O-acyltransferase 1 (Dgat1, Q9ERM3)

Metabolites
Coenzyme A; DG(21:0/18:0/0:0); Dihydroxyacetone phosphate; Glycerol 3-phosphate; Heneicosanoyl-CoA; Heptadecanoyl-CoA; Hydrogen Ion; LPA(21:0/0:0); NAD; NADH; PA(21:0/18:0); Phosphate; Stearoyl-CoA; TG(21:0/18:0/17:0); Water